# Glyoxylate and dicarboxylate metabolism - Dehalococcoides mccartyi GY50
KEGG pathway dmg00630
Organism: Dehalococcoides mccartyi GY50 (Prokaryotes > Bacteria > Chloroflexota > Dehalococcoides)
Genes are placed on KEGG's reference pathway by orthology. The organism may not use every step.
Class: Metabolism > Carbohydrate metabolism

## Reactions
- Glycine => L-Serine. 5,10-Methylenetetrahydrofolate + Glycine + H2O <=> Tetrahydrofolate + L-Serine (R00945, EC 2.1.2.1). Catalysed by glycine hydroxymethyltransferase: glyA (GY50_0361).
- (S)-Malate <=> Oxaloacetate. (S)-Malate + NAD+ <=> Oxaloacetate + NADH + H+ (R00342, EC 1.1.1.37). Catalysed by malate dehydrogenase: mdh (GY50_0376).
- Formate <=> CO2. Formate + NAD+ <=> H+ + CO2 + NADH (R00519, EC 1.17.1.9). Catalysed by formate dehydrogenase major subunit: GY50_0200; formate dehydrogenase iron-sulfur subunit: GY50_0144.
- L-Glutamate => L-Glutamine. ATP + L-Glutamate + Ammonia <=> ADP + Orthophosphate + L-Glutamine (R00253, EC 6.3.1.2). Catalysed by glutamine synthetase: glnA (GY50_1402), glnA (GY50_1359), glnA (GY50_0956).
- Acetate => Acetyl-CoA. ATP + Acetate + CoA <=> AMP + Diphosphate + Acetyl-CoA (R00235, EC 6.2.1.1). Catalysed by acetyl-CoA synthetase: acs (GY50_1014).
- N-Formylderivatives => Formate. 10-Formyltetrahydrofolate + H2O <=> Formate + Tetrahydrofolate (R00944, EC 3.5.1.10). Catalysed by formyltetrahydrofolate deformylase: purU (GY50_1070).
- N-Formylderivatives => Formate. L-Formylkynurenine + H2O <=> Formate + L-Kynurenine (R01959, EC 3.5.1.9). Catalysed by arylformamidase: GY50_0566.
